Purine metabolism in Bombilactobacillus mellis
Subsystem of Lactobacillus mellis strain Hon2 (Tjmoutinho/Lactobacillus), a genome-scale metabolic model of Bombilactobacillus mellis. It holds 43 reactions and 29 genes.
The model file names no subsystems; reactions are grouped by the subsystem or pathway that their identifiers have in BiGG, VMH, KEGG or MetaCyc, so a group may be only a fragment of its pathway.

reaction | equation | compartment | EC | gene rule | PMID
ATP phosphohydrolase (protein-secreting) | H2O + ATP → ADP + Phosphate + H+ | cytosol | 3.6.1.15, 3.6.1.3, 3.6.1.5 | 1218508_._4_._peg_._1398 or 1218508_._4_._peg_._287 | -
guanosine-3',5'-bis(diphosphate) 3'-diphosphohydrolase | H2O + Guanosine 3',5'-bis(diphosphate) → PPi + GDP | cytosol | 3.1.7.2 | 1218508_._4_._peg_._728 | -
ATP:AMP phosphotransferase | ATP + AMP + H+ ⇌ 2 ADP | cytosol | 2.7.4.3 | 1218508_._4_._peg_._366 | -
2'-Deoxyguanosine 5'-triphosphate:oxydized-thioredoxin 2'-oxidoreductase | GTP + trdrd → H2O + dGTP + trdox | cytosol | 1.17.4.2 | 1218508_._4_._peg_._1411 | -
2'-Deoxyadenosine 5'-triphosphate:oxydized-thioredoxin 2'-oxidoreductase | ATP + trdrd ⇌ H2O + dATP + trdox | cytosol | 1.17.4.2 | 1218508_._4_._peg_._1411 | -
ATP:deoxyguanosine 5'-phosphotransferase | ATP + Deoxyguanosine ⇌ ADP + H+ + dGMP | cytosol | 2.7.1.113 | (1218508_._4_._peg_._521 and 1218508_._4_._peg_._521) or 1218508_._4_._peg_._521 | -
ATP:(d)GMP phosphotransferase | ATP + H+ + dGMP ⇌ ADP + dGDP | cytosol | 2.7.4.12, 2.7.4.8 | 1218508_._4_._peg_._650 or 1218508_._4_._peg_._650 | -
Adenosine ribohydrolase | H2O + Adenosine ⇌ D-Ribose + Adenine | cytosol | 3.2.2.1, 3.2.2.7, 3.2.2.8 | 1218508_._4_._peg_._1501 | -
Xanthosine ribohydrolase | H2O + Xanthosine ⇌ D-Ribose + XAN | cytosol | 3.2.2.1, 3.2.2.8 | 1218508_._4_._peg_._1501 | -
Inosine ribohydrolase | H2O + Inosine ⇌ D-Ribose + HYXN | cytosol | 3.2.2.1, 3.2.2.2, 3.2.2.8 | 1218508_._4_._peg_._1501 | -
Guanosine ribohydrolase | H2O + Guanosine ⇌ D-Ribose + Guanine | cytosol | 3.2.2.1, 3.2.2.8 | 1218508_._4_._peg_._1501 | -
guanosine:phosphate alpha-D-ribosyltransferase | Phosphate + Guanosine ⇌ Guanine + Ribose 1-phosphate | cytosol | 2.4.2.1, 2.4.2.15 | 1218508_._4_._peg_._1582 | -
GMP:diphosphate 5-phospho-alpha-D-ribosyltransferase | PRPP + Guanine → PPi + H+ + GMP | cytosol | 2.4.2.22, 2.4.2.7, 2.4.2.8 | 1218508_._4_._peg_._330 | -
inosine-5'-phosphate:NADP+ oxidoreductase (aminating) | NADPH + 2 H+ + GMP → NADP + NH3 + IMP | cytosol | 1.6.6.8, 1.7.1.7 | 1218508_._4_._peg_._1195 | -
IMP:L-aspartate ligase (GDP-forming) | GTP + L-Aspartate + IMP → Phosphate + GDP + 2 H+ + Adenylosuccinate | cytosol | 6.3.4.4 | 1218508_._4_._peg_._19 | -
N6-(1,2-dicarboxyethyl)AMP AMP-lyase (fumarate-forming) | Adenylosuccinate ⇌ AMP + Fumarate | cytosol | 4.3.2.2 | 1218508_._4_._peg_._1261 or 1218508_._4_._peg_._1261 | -
1-(5'-Phosphoribosyl)-5-amino-4-(N-succinocarboxamide)-imidazole AMP-lyase | SAICAR ⇌ H+ + Fumarate + AICAR | cytosol | 4.3.2.2 | 1218508_._4_._peg_._1261 or 1218508_._4_._peg_._1261 | -
IMP:NAD+ oxidoreductase | H2O + NAD + IMP ⇌ NADH + H+ + XMP | cytosol | 1.1.1.205 | 1218508_._4_._peg_._215 | -
ATP:GMP phosphotransferase | ATP + H+ + GMP ⇌ ADP + GDP | cytosol | 2.7.4.8 | 1218508_._4_._peg_._650 or 1218508_._4_._peg_._650 | -
Deoxyguanosine:orthophosphate ribosyltransferase | Phosphate + Deoxyguanosine ⇌ Guanine + deoxyribose-1-phosphate | cytosol | 2.4.2.1, 2.4.2.4 | 1218508_._4_._peg_._1582 | -
Guanine aminohydrolase | H2O + H+ + Guanine → NH3 + XAN | cytosol | 3.5.4.3 | 1218508_._4_._peg_._794 or 1218508_._4_._peg_._216 | -
XMP:pyrophosphate phosphoribosyltransferase | PRPP + XAN → PPi + H+ + XMP | cytosol | 2.4.2.22, 2.4.2.8 | 1218508_._4_._peg_._330 or 1218508_._4_._peg_._1263 | -
Xanthosine:orthophosphate ribosyltransferase | Phosphate + Xanthosine ⇌ XAN + Ribose 1-phosphate | cytosol | 2.4.2.-, 2.4.2.1 | 1218508_._4_._peg_._1582 | -
inosine:phosphate alpha-D-ribosyltransferase | Phosphate + Inosine ⇌ HYXN + Ribose 1-phosphate | cytosol | 2.4.2.1, 2.4.2.15 | 1218508_._4_._peg_._1582 | -
IMP:diphosphate phospho-D-ribosyltransferase | PRPP + HYXN → PPi + H+ + IMP | cytosol | 2.4.2.8 | 1218508_._4_._peg_._330 | -
Deoxyinosine:orthophosphate ribosyltransferase | Phosphate + Deoxyinosine ⇌ HYXN + deoxyribose-1-phosphate | cytosol | 2.4.2.1, 2.4.2.4 | 1218508_._4_._peg_._1582 | -
Deoxyadenosine:orthophosphate ribosyltransferase | Phosphate + Deoxyadenosine ⇌ Adenine + deoxyribose-1-phosphate | cytosol | 2.4.2.1 | 1218508_._4_._peg_._1582 | -
Adenine aminohydrolase | H2O + H+ + Adenine → NH3 + HYXN | cytosol | 3.5.4.2 | 1218508_._4_._peg_._218 or 1218508_._4_._peg_._835 | -
AMP:diphosphate phospho-D-ribosyltransferase | PRPP + Adenine → PPi + AMP + H+ | cytosol | 2.4.2.7, 2.4.2.8 | 1218508_._4_._peg_._708 | -
Adenosine:phosphate alpha-D-ribosyltransferase | Phosphate + Adenosine ⇌ Adenine + Ribose 1-phosphate | cytosol | 2.4.2.1 | 1218508_._4_._peg_._1582 | -
urate-3-ribonucleoside:phosphate D-ribosyltransferase | Phosphate + Urate-3-ribonucleoside ⇌ Urate + Ribose 1-phosphate | cytosol | 2.4.2.16 | 1218508_._4_._peg_._1581 | -
ADPribose ribophosphohydrolase | H2O + ADPribose → AMP + 2 H+ + ribose-5-phosphate | cytosol | 3.6.1.-, 3.6.1.13, 3.6.1.21 | 1218508_._4_._peg_._1004 | -
ATP:deoxyadenosine 5'-phosphotransferase | ATP + Deoxyadenosine ⇌ ADP + H+ + dAMP | cytosol | 2.7.1.76 | 1218508_._4_._peg_._521 and 1218508_._4_._peg_._521 | -
ATP:dAMP phosphotransferase | ATP + H+ + dAMP ⇌ ADP + dADP | cytosol | 2.7.4.11, 2.7.4.3 | 1218508_._4_._peg_._366 | -
2'-Deoxyadenosine 5'-diphosphate:oxidized-thioredoxin 2'-oxidoreductase | ADP + trdrd → H2O + dADP + trdox | cytosol | 1.17.4.1 | 1218508_._4_._peg_._1490 and 1218508_._4_._peg_._1491 and 1218508_._4_._peg_._1492 | -
ATP:GTP 3'-diphosphotransferase | ATP + GTP ⇌ AMP + 2 H+ + Guanosine 5'-triphosphate,3'-diphosphate | cytosol | 2.7.6.5 | 1218508_._4_._peg_._728 or (1218508_._4_._peg_._1202 or 1218508_._4_._peg_._1531) | -
ATP:adenosine 5'-phosphotransferase | ATP + Adenosine ⇌ ADP + AMP + H+ | cytosol | 2.7.1.20, 2.7.1.74 | 1218508_._4_._peg_._590 | -
2'-Deoxyguanosine 5'-diphosphate:oxidized-thioredoxin 2'-oxidoreductase | GDP + trdrd → H2O + dGDP + trdox | cytosol | 1.17.4.1 | 1218508_._4_._peg_._1490 and 1218508_._4_._peg_._1491 and 1218508_._4_._peg_._1492 | -
5-Hydroxyisourate amidohydrolase | H2O + 5-Hydroxyisourate → H+ + 5-Hydroxy-2-oxo-4-ureido-2,5-dihydro-1H-imidazole-5-carboxylate | cytosol | 3.5.2.17 | 1218508_._4_._peg_._1300 | -
rxn04457 | 5-Hydroxy-2-oxo-4-ureido-2,5-dihydro-1H-imidazole-5-carboxylate → CO2 + (R)-Allantoin | cytosol | - | - | -
Deoxyadenosine aminohydrolase | H2O + H+ + Deoxyadenosine → NH3 + Deoxyinosine | cytosol | 3.5.4.4 | 1218508_._4_._peg_._216 | -
Adenosine aminohydrolase | H2O + H+ + Adenosine → NH3 + Inosine | cytosol | 3.5.4.4 | 1218508_._4_._peg_._216 | -
dGTP triphosphohydrolase | Deoxyguanosine + Triphosphate → H2O + dGTP | cytosol | 3.1.5.1 | - | -